Exchange/demand reaction in Acinetobacter radioresistens SH164
Subsystem of AGORA2 Acinetobacter radioresistens SH164, a genome-scale metabolic model of Acinetobacter radioresistens SH164, version 2.01. It holds 135 reactions and 114 genes.

reaction | equation | compartment | EC | gene rule | PMID
Demand for ATP, Cytosolic | ATP + H2O → ADP + H+ + phosphate | cytosol | - | - | -
DNA replication | → DNA replication | cytosol | - | HMPREF0018_RS05655 and HMPREF0018_RS10300 and HMPREF0018_RS05665 and (WP_005019251.1 or HMPREF0018_RS06845) and HMPREF0018_RS12655 and unknown gene and HMPREF0018_RS08550 and (WP_005015773.1 or HMPREF0018_RS04275) and (WP_005016677.1 or HMPREF0018_RS10710) and HMPREF0018_RS01850 and unknown gene and (HMPREF0018_RS13155 or HMPREF0018_RS08890) and HMPREF0018_RS13525 and unknown gene and (WP_005017517.1 or HMPREF0018_RS13535) and unknown gene and HMPREF0018_RS05725 and (HMPREF0018_RS06940 or HMPREF0018_RS13520) and HMPREF0018_RS11215 and HMPREF0018_RS05720 and HMPREF0018_RS09595 and HMPREF0018_RS12950 and unknown gene | -
Protein biosynthesis | → Protein biosynthesis | cytosol | - | HMPREF0018_RS04715 and HMPREF0018_RS11800 and HMPREF0018_RS12210 and HMPREF0018_RS02180 and HMPREF0018_RS11905 and HMPREF0018_RS11870 and HMPREF0018_RS02530 and HMPREF0018_RS11465 and HMPREF0018_RS11785 and HMPREF0018_RS09935 and HMPREF0018_RS11815 and HMPREF0018_RS11030 and HMPREF0018_RS11825 and HMPREF0018_RS11875 and (WP_005017623.1 or HMPREF0018_RS13320) and HMPREF0018_RS11860 and HMPREF0018_RS10755 and HMPREF0018_RS11830 and HMPREF0018_RS04720 and HMPREF0018_RS12435 and HMPREF0018_RS11885 and HMPREF0018_RS11525 and HMPREF0018_RS05340 and HMPREF0018_RS10260 and HMPREF0018_RS11430 and HMPREF0018_RS11880 and HMPREF0018_RS10760 and HMPREF0018_RS11900 and HMPREF0018_RS11490 and HMPREF0018_RS11790 and HMPREF0018_RS09940 and HMPREF0018_RS11865 and HMPREF0018_RS04460 and HMPREF0018_RS11910 and HMPREF0018_RS11160 and HMPREF0018_RS11775 and HMPREF0018_RS01395 and HMPREF0018_RS11470 and HMPREF0018_RS07395 and unknown gene and HMPREF0018_RS04975 and HMPREF0018_RS04725 and HMPREF0018_RS02175 and HMPREF0018_RS08105 and HMPREF0018_RS02320 and HMPREF0018_RS11845 and HMPREF0018_RS04445 and (HMPREF0018_RS10405 or HMPREF0018_RS02650) and HMPREF0018_RS05750 and HMPREF0018_RS02185 and HMPREF0018_RS04970 and HMPREF0018_RS11835 and HMPREF0018_RS11850 and HMPREF0018_RS11225 and HMPREF0018_RS11840 and HMPREF0018_RS11820 and HMPREF0018_RS09945 and HMPREF0018_RS11890 and HMPREF0018_RS04455 and HMPREF0018_RS05800 and HMPREF0018_RS11485 and HMPREF0018_RS04160 and HMPREF0018_RS12225 and HMPREF0018_RS13905 and HMPREF0018_RS13585 and HMPREF0018_RS11795 and HMPREF0018_RS11810 and HMPREF0018_RS12080 and HMPREF0018_RS05805 and HMPREF0018_RS13515 and HMPREF0018_RS04515 and HMPREF0018_RS06320 and unknown gene and HMPREF0018_RS13610 and HMPREF0018_RS11855 and HMPREF0018_RS11895 and HMPREF0018_RS12075 | -
RNA transcription | → RNA transcription | cytosol | - | HMPREF0018_RS09955 and HMPREF0018_RS11780 and HMPREF0018_RS14450 and (rpoD [WP_005015823.1] or HMPREF0018_RS04375) and unknown gene and HMPREF0018_RS12215 and (HMPREF0018_RS07180 or rnc [WP_005019370.1]) and (WP_005017526.1 or HMPREF0018_RS13510) and HMPREF0018_RS02970 and HMPREF0018_RS09950 and HMPREF0018_RS10155 and unknown genes | -
Boundary reactions, cytosol, leaves the system: 4-Hydroxy-benzyl alcohol; 5-deoxyribose; S-Adenosyl-4-methylthio-2-oxobutanoate; Sodium; Biotin; 5-Deoxyadenosine; KDO(2)-lipid IV(A) with laurate; [ThiS protein].
Boundary reactions, extracellular space, both ways: 2-Hydroxyphenylacetate; 4-Aminobutanoate; 7-Aminoclonazepam; chenodeoxycholate; Malonate; L-cysteate(1-); Acetate; Acetoacetate; Acetaldehyde; D-alanine; L-alanine; L-alanyl-L-aspartate; L-alanyl-L-glutamine; L-alanyl-L-glutamate; L-alanylglycine; L-alanyl-L-histidine; L-alanyl-L-leucine; L-alanyl-L-threonine; Allantoin; 7-Amino Nitrozepam; L-asparagine; L-aspartate; Butyrate; butanesulfonate; calcium(2+); Cadmium; L-cysteinylglycine; Chloramphenicol; Choline; Cholate; Chloride; Carbon dioxide; Co2+; Cu2+; Clonazepam; deoxycholic acid; glycochenodeoxycholate; Ethanolamine; ethanesulfonate; Ethanol; Fe2+; Fe3+; Ferrichrome; Fumarate; glycocholate; L-glutamine; L-glutamate; Glycine; Glycyl-L-asparagine; Glycyl-L-aspartate; Gly-Cys; Glycyl-L-glutamine; Glycyl-L-glutamate; Glycylleucine; Glycyl-L-methionine; Glycylphenylalanine; Glycylproline; Glycyl-L-tyrosine; proton; Water; Hexadecanoate (n-C16:0); hexanesulfonate; Hg2+; L-histidine; Hypoxanthine; L-isoleucine; Isethionic acid; potassium; D-lactate; L-lactate; L-leucine; L-lysine; L-malate; methanol; D-Methionine; L-methionine; L-methionyl-L-alanine; L-methionine-R-sulfoxide; L-Methionine Sulfoxide; magnesium; Mn2+; 3-(n-Morpholino)Propanesulfonic Acid; Menaquinone 8; methanesulfonate; Sodium; Nicotinate; Nitrosochloramphenicol; Ammonium; Nitrite; Nitrate; Nitrazepam, Benzalin, Neozepam; O2; octadecanoate (n-C18:0); oxalate(2-); Lead; L-phenylalanine; Protoheme; hydrogenphosphate; Pimelate; (R)-Pantothenate; Diphosphate; L-proline; D-serine; L-serine; sulfate; Spermidine; Succinate; sulfoacetate; Taurine; taurocholate; taurochenodeoxycholate; Taurodeoxycholic acid; L-tryptophan; thiosulfate(2-); tetradecanoate (n-C14:0); L-tyrosine; uracil; L-valine; Xanthine; Zinc.
Boundary reactions, cytosol, both ways: Produced biomass; Sulfur; Thiocarboxy-[ThiS protein].